2702.101 (emmamglass/bacterialvaginosis_interactions): Phenylalanine, tyrosine and tryptophan biosynthesis
Organism: Gardnerella vaginalis
14 reactions and 12 genes.
The model file names no subsystems; reactions are grouped by the subsystem or pathway that their identifiers have in BiGG, VMH, KEGG or MetaCyc, so a group may be only a fragment of its pathway.
Gene identifiers with a prefix, such as gva:HMPREF0424_0380, appear to be sequence matches in KEGG and can belong to other species.

1. ATP:shikimate 3-phosphotransferase, EC 2.7.1.71
   Shikimate + ATP ⇌ ADP + H+ + 3-phosphoshikimate  (cytosol)
   Genes: gva:HMPREF0424_0380

2. 3-Phosphoshikimate 1-Carboxyvinyltransferase, EC 2.5.1.19
   Phosphoenolpyruvate + 3-phosphoshikimate → 5-O--1-Carboxyvinyl-3-phosphoshikimate + Phosphate  (cytosol)
   Genes: gva:HMPREF0424_0622

3. Chorismate Synthase, EC 4.2.3.5
   5-O--1-Carboxyvinyl-3-phosphoshikimate → Phosphate + Chorismate  (cytosol)
   Genes: gva:HMPREF0424_0379

4. Chorismate Mutase, EC 5.4.99.5
   Chorismate → Prephenate  (cytosol)
   Genes: gva:HMPREF0424_0113

5. Prephenate Dehydratase, EC 4.2.1.51, 4.2.1.91
   Prephenate + H+ → Phenylpyruvate + H2O + CO2  (cytosol)
   Genes: vow:A9237_17550 or vbr:A6E01_16510 or bbay:A4V04_08065

6. Prephenate Dehydrogenase, EC 1.3.1.12
   NAD + Prephenate → NADH + CO2 + p-hydroxyphenylpyruvate  (cytosol)
   Genes: gva:HMPREF0424_0483

7. L-Arogenate hydro-lyase (decarboxylating), EC 4.2.1.51, 4.2.1.91
   Pretyrosine + H+ → L-Phenylalanine + H2O + CO2  (cytosol)
   Genes: vow:A9237_17550 or vbr:A6E01_16510 or bbay:A4V04_08065

8. Shikimate 5-Dehydrogenase, EC 1.1.1.25, 1.1.1.282
   NADP + Shikimate ⇌ NADPH + H+ + 3-Dehydroshikimate  (cytosol)
   Genes: gva:HMPREF0424_0911

9. 3-DEHYDROQUINATE-DEHYDRATASE-RXN, EC 4.2.1.10
   5-Dehydroquinate ⇌ 3-Dehydroshikimate + H2O  (cytosol)
   Genes: gva:HMPREF0424_0381

10. Dahpsyn-Rxn.N, EC 2.5.1.54, 4.1.2.15
   H2O + Phosphoenolpyruvate + D-Erythrose4-phosphate → Phosphate + DAHP  (cytosol)
   Genes: gva:HMPREF0424_0218

11. 3-Dehydroquinate-Synthase-Rxn.D, EC 4.2.3.4
   DAHP → 5-Dehydroquinate + Phosphate  (cytosol)
   Genes: gva:HMPREF0424_0380

12. ANPRT, EC 2.4.2.18
   Anthranilate + PRPP → N-5-phosphoribosyl-anthranilate + PPi + H+  (cytosol)
   Genes: daa:AKL17_1428

13. N-(5-Phospho-beta-D-ribosyl)anthranilate ketol-isomerase, EC 5.3.1.24
   N-5-phosphoribosyl-anthranilate ⇌ 1-(2-carboxyphenylamino)-1-deoxyribulose 5-phosphate  (cytosol)

14. 1-(2-Carboxyphenylamino)-1-Deoxy-D-Ribulose-5-Phosphate Carboxy-Lyase(Cyclizing), EC 4.1.1.48
   1-(2-carboxyphenylamino)-1-deoxyribulose 5-phosphate + H+ → H2O + CO2 + Indoleglycerol phosphate  (cytosol)